One subsystem of iCN718 strain model 470.1405, a genome-scale metabolic model of Acinetobacter baumannii strain 470.1405: 18 reactions and 13 genes.

- L-Arginine + Succinyl-CoA -> CoA + H+ + N2-Succinyl-L-arginine in the cytosol. Arginine succinyltransferase (EC 2.3.1.109), encoded by ABAYE0353.
- 2 H2O + 2 H+ + N2-Succinyl-L-arginine -> CO2 + 2 Ammonium + N2-Succinyl-L-ornithine in the cytosol. Succinylarginine dihydrolase (EC 3.5.3.23), encoded by ABAYE0355.
- 2-Oxoglutarate + N2-Succinyl-L-ornithine -> L-Glutamate + N2-Succinyl-L-glutamate 5-semialdehyde in the cytosol. Succinylornithine transaminase (EC 2.6.1.81), encoded by ABAYE0352.
- L-Glutamate + H+ + NADH -> L-Glutamate 5-semialdehyde + NAD+ + Phosphate in the cytosol. P5CCD, encoded by putA [ABAYE2108].
- H2O + NAD+ + N2-Succinyl-L-glutamate 5-semialdehyde -> 2 H+ + NADH + N2-Succinyl-L-glutamate in the cytosol. Succinylglutamic semialdehyde dehydrogenase (EC 1.2.1.71), encoded by ABAYE0354.
- H2O + N2-Succinyl-L-glutamate -> L-Glutamate + Succinate in the cytosol. Succinylglutamate desuccinylase (EC 3.5.1.96), encoded by ABAYE0356.
- L-Arginine + ATP C10H12N5O13P3 + TRNA(Arg) <-> AMP C10H12N5O7P + L-Arginyl-tRNA(Arg) + Diphosphate in the cytosol. Arginyl-tRNA synthetase (EC 6.1.1.19), encoded by ABAYE3732.
- FAD + L-Proline -> 1-Pyrroline-5-carboxylate + FADH2 + H+ in the cytosol. Proline dehydrogenase (EC 1.5.-.-, 1.5.99.8), encoded by putA [ABAYE2108].
- 1-Pyrroline-5-carboxylate + 2 H2O + NAD+ -> L-Glutamate + H+ + NADH in the cytosol. 1-pyrroline-5-carboxylate dehydrogenase (EC 1.2.1.88, 1.5.1.12), encoded by putA [ABAYE2108].
- ATP C10H12N5O13P3 + L-Proline + TRNA(Pro) -> AMP C10H12N5O7P + Diphosphate + L-Prolyl-tRNA(Pro) in the cytosol. Prolyl-tRNA synthetase (EC 6.1.1.15), encoded by ABAYE0663.
- L 1 Pyrroline 3 hydroxy 5 carboxylate C5H6NO3 + 2 H2O + NAD+ -> L erythro 4 Hydroxyglutamate C5H8NO5 + H+ + NADH in the cytosol. L-1-pyrroline-3-hydroxy-5-carboxylate dehydrogenase (EC 1.2.1.88, 1.5.1, 1.5.1.12), encoded by putA [ABAYE2108].
- 2-Oxoglutarate + L erythro 4 Hydroxyglutamate C5H8NO5 -> 4 Hydroxy 2 oxoglutarate C5H4O6 + L-Glutamate in the cytosol. L erythro 4 Hydroxyglutamate2 oxoglutarate aminotransferase (EC 2.6.1.23), encoded by ABAYE0951.
- L erythro 4 Hydroxyglutamate C5H8NO5 + NAD+ <-> L 4 Hydroxyglutamate semialdehyde + NADH in the cytosol. P5CDEG, encoded by putA [ABAYE2108].
- L 1 Pyrroline 3 hydroxy 5 carboxylate C5H6NO3 + NADH -> Trans 4 Hydroxy L proline + NAD+ in the cytosol. PY5CCR, encoded by ABAYE2533 or ABAYE3151.
- L 1 Pyrroline 3 hydroxy 5 carboxylate C5H6NO3 + NADPH -> Trans 4 Hydroxy L proline + NADP+ in the cytosol. PY5CCR2, encoded by ABAYE2533 or ABAYE3151.
- L 1 Pyrroline 3 hydroxy 5 carboxylate C5H6NO3 + 2 H2O + NADP+ -> L erythro 4 Hydroxyglutamate C5H8NO5 + H+ + NADPH in the cytosol. PY5CDHE, encoded by putA [ABAYE2108].
- Creatinine + H2O <-> Sarcosine + Urea CH4N2O in the cytosol. CADH, encoded by p3ABAYE0029.
- L-Proline <-> D-Proline in the cytosol. PROR, encoded by ABAYE2385.

Subsystem: Arginine and proline metabolism